Purine and Pyrimidine Biosynthesis in an organism or community that the file does not name
Subsystem of 17_03182016 (cdanielmachado/kefir_paper), a genome-scale metabolic model of an organism or community that the file does not name. It holds 20 reactions and 20 genes.
The model file names no subsystems; reactions are grouped by the subsystem or pathway that their identifiers have in BiGG, VMH, KEGG or MetaCyc, so a group may be only a fragment of its pathway.

reaction | equation | compartment | EC | gene rule | PMID
ASPCT: Aspartate carbamoyltransferase | L-Aspartate + Carbamoyl phosphate -> N-Carbamoyl-L-aspartate + H+ + Phosphate | cytosol | 2.1.3.2 | PROKKA_01255 | -
DHORTS: Dihydroorotase | (S)-Dihydroorotate + H2O <-> N-Carbamoyl-L-aspartate + H+ | cytosol | 3.5.2.3 | PROKKA_00821 | -
CTPS2: CTP synthase (glutamine) | ATP + L-Glutamine + H2O + UTP -> ADP + CTP + L-Glutamate + 2 H+ + Phosphate | cytosol | 6.3.4.2 | PROKKA_00321 | -
DHORDi: Dihydoorotic acid dehydrogenase  irreversible | (S)-Dihydroorotate + O2 -> Hydrogen peroxide + Orotate | cytosol | 1.3.99.11 | PROKKA_01201 or (PROKKA_01523 and PROKKA_01524) | -
ORPT: Orotate phosphoribosyltransferase | Orotidine 5'-phosphate + Diphosphate <-> Orotate + 5-Phospho-alpha-D-ribose 1-diphosphate | cytosol | 2.4.2.10 | PROKKA_00822 | -
GLUPRT: Glutamine phosphoribosyldiphosphate amidotransferase | L-Glutamine + H2O + 5-Phospho-alpha-D-ribose 1-diphosphate -> L-Glutamate + Diphosphate + 5-Phospho-beta-D-ribosylamine | cytosol | 2.4.2.14 | PROKKA_02350 | -
PRAGSr: Phosphoribosylglycinamide synthase | ATP + Glycine + 5-Phospho-beta-D-ribosylamine <-> ADP + N1-(5-Phospho-D-ribosyl)glycinamide + H+ + Phosphate | cytosol | 6.3.4.13 | PROKKA_00567 | -
GARFT: Phosphoribosylglycinamide formyltransferase | 10-Formyltetrahydrofolate + N1-(5-Phospho-D-ribosyl)glycinamide <-> N2-Formyl-N1-(5-phospho-D-ribosyl)glycinamide + H+ + 5,6,7,8-Tetrahydrofolate | cytosol | 2.1.2.2 | PROKKA_00577 | -
AICART: Phosphoribosylaminoimidazolecarboxamide formyltransferase | 10-Formyltetrahydrofolate + 5-Amino-1-(5-Phospho-D-ribosyl)imidazole-4-carboxamide <-> 5-Formamido-1-(5-phospho-D-ribosyl)imidazole-4-carboxamide + 5,6,7,8-Tetrahydrofolate | cytosol | 2.1.2.3 | PROKKA_00571 | -
IMPC: IMP cyclohydrolase | H2O + IMP <-> 5-Formamido-1-(5-phospho-D-ribosyl)imidazole-4-carboxamide | cytosol | 2.1.2.3, 3.5.4.10 | PROKKA_00571 | -
OMPDC: Orotidine-5'-phosphate decarboxylase | H+ + Orotidine 5'-phosphate -> CO2 + UMP | cytosol | 4.1.1.23 | PROKKA_01525 | -
PRASCSi: Phosphoribosylaminoimidazolesuccinocarboxamide synthase | 5-amino-1-(5-phospho-D-ribosyl)imidazole-4-carboxylate + L-Aspartate + ATP -> (S)-2-[5-Amino-1-(5-phospho-D-ribosyl)imidazole-4-carboxamido]succinate + ADP + H+ + Phosphate | cytosol | 6.3.2.6 | PROKKA_02356 | -
ADSL2r: Adenylosuccinate lyase | (S)-2-[5-Amino-1-(5-phospho-D-ribosyl)imidazole-4-carboxamido]succinate <-> 5-Amino-1-(5-Phospho-D-ribosyl)imidazole-4-carboxamide + Fumarate | cytosol | 4.3.2.2 | PROKKA_01295 | -
ADSL1r: Adenylsuccinate lyase | N6-(1,2-Dicarboxyethyl)-AMP <-> AMP + Fumarate | cytosol | 4.3.2.2 | PROKKA_01295 | -
YUMPS: YUMP synthetase | Alpha-D-Ribose 5-phosphate + Uracil <-> H2O + Pseudouridine 5 phosphate | cytosol | - | PROKKA_01518 | -
ADSS: Adenylosuccinate synthase | L-Aspartate + GTP + IMP -> N6-(1,2-Dicarboxyethyl)-AMP + GDP + 2 H+ + Phosphate | cytosol | 6.3.4.4 | PROKKA_01586 | -
GK2: Guanylate kinase  GMPdATP | DATP + GMP <-> DADP + GDP | cytosol | 2.7.4.8 | PROKKA_02084 | -
GMPR: GMP reductase | GMP + 2 H+ + NADPH -> IMP + NADP+ + Ammonium | cytosol | 1.7.1.7 | PROKKA_00746 | -
IMPD: IMP dehydrogenase | H2O + IMP + NAD+ -> H+ + NADH + Xanthosine 5'-phosphate | cytosol | 1.1.1.205 | PROKKA_00079 | -
GMPS2: GMP synthase | ATP + L-Glutamine + H2O + Xanthosine 5'-phosphate -> AMP + L-Glutamate + GMP + 2 H+ + Diphosphate | cytosol | 6.3.5.2 | PROKKA_00540 | -